PS_utrecht_gapfilled_RCH2-D-Mannitol (NJPBioInfoProjects/bf768_final_project_psimiae_database): Transport, extracellular
Organism: an organism or community that the file does not name
24 reactions and 13 genes.
The model file names no subsystems; reactions are grouped by the subsystem or pathway that their identifiers have in BiGG, VMH, KEGG or MetaCyc, so a group may be only a fragment of its pathway.

1. nitrite transport in via proton symport, reversible (rxn05625_c0)
   H+ [extracellular space] + Nitrite [extracellular space] <-> H+ [cytosol] + Nitrite [cytosol]
   Genes: PS417_15725

2. L-lactate reversible transport via proton symport (rxn05602_c0)
   H+ [extracellular space] + L-Lactate [extracellular space] <-> H+ [cytosol] + L-Lactate [cytosol]
   Genes: PS417_24105

3. Proton sodium antiport (rxn05209_c0)
   H+ [cytosol] + Na+ [extracellular space] <-> H+ [extracellular space] + Na+ [cytosol]
   Genes: PS417_10285 and PS417_06190 and PS417_08640 and PS417_13540 and PS417_26485

4. acetate reversible transport via proton symport (rxn05488_c0), EC 2.A.1.13.-
   Acetate [cytosol] + H+ [cytosol] -> Acetate [extracellular space] + H+ [extracellular space]

5. calcium transport in/out via proton antiporter (rxn05514_c0), EC 2.A.19.-.-
   Ca2+ [cytosol] + H+ [extracellular space] <-> Ca2+ [extracellular space] + H+ [cytosol]
   Genes: PS417_03210

6. Transport of citrate, extracellular (rxn05211_c0), EC 2.A.1.6.-
   H+ [extracellular space] + Citrate [extracellular space] <-> H+ [cytosol] + Citrate [cytosol]
   Genes: (PS417_00520 and PS417_19370) or PS417_07230

7. Transport of a-ketoglutarate, extracellular (rxn05493_c0), EC 2.A.1.6.-
   2-Oxoglutarate [extracellular space] + H+ [extracellular space] <-> 2-Oxoglutarate [cytosol] + H+ [cytosol]
   Genes: PS417_06725

8. Uracil permease (rxn05197_c0), EC 2.A.40.-.-
   H+ [extracellular space] + Uracil [extracellular space] <-> H+ [cytosol] + Uracil [cytosol]
   Genes: PS417_08045

9. Methanol diffusion (rxn10570_c0)
   Methanol [extracellular space] <-> Methanol [cytosol]

10. S-adenosylmethionine permease SAM3 (rxn09696_c0)
   S-Adenosyl-L-methionine [extracellular space] + H+ [extracellular space] <-> H+ [cytosol] + S-Adenosyl-L-methionine [cytosol]

11. GLUt2 (rxn05297_c0)
   H+ [extracellular space] + L-Glutamate [extracellular space] <-> H+ [cytosol] + L-Glutamate [cytosol]

12. L-alanine transport in via proton symport (rxn05496_c0)
   H+ [extracellular space] + L-Alanine [extracellular space] <-> L-Alanine [cytosol] + H+ [cytosol]

13. spermidine transport in via proton antiport (rxn05652_c0)
   Spermidine [cytosol] + H+ [extracellular space] <-> Spermidine [extracellular space] + H+ [cytosol]

14. glycine transport in/out via proton symport (rxn05582_c0), EC 2.A.3.1.-
   H+ [extracellular space] + Glycine [extracellular space] <-> H+ [cytosol] + Glycine [cytosol]

15. Biotin uptake (rxn09693_c0)
   H+ [extracellular space] + BIOT [extracellular space] <-> H+ [cytosol] + BIOT [cytosol]

16. Cob(1)alamin transport via ABC system (periplasm) (rxn08192_c0), EC 3.6.3.33
   Cbl [extracellular space] + ATP [cytosol] + H2O [cytosol] <-> Cbl [cytosol] + H+ [cytosol] + ADP [cytosol] + Phosphate [cytosol]

17. Nicotinate transport (Plasma membrane) (rxn05310_c0)
   Niacin [extracellular space] <-> Niacin [cytosol]

18. Thiamine transporter (rxn09657_c0)
   H+ [extracellular space] + Thiamin [extracellular space] <-> H+ [cytosol] + Thiamin [cytosol]

19. ARGt2 (rxn05303_c0)
   L-Arginine [extracellular space] + H+ [extracellular space] <-> L-Arginine [cytosol] + H+ [cytosol]

20. L-cysteine reversible transport via proton symport (rxn09690_c0)
   L-Cysteine [extracellular space] + H+ [extracellular space] <-> H+ [cytosol] + L-Cysteine [cytosol]

21. Pantothenate reversible transport via proton symport (rxn05308_c0)
   H+ [extracellular space] + PAN [extracellular space] <-> H+ [cytosol] + PAN [cytosol]

22. L-proline transport in via proton symport (rxn05638_c0)
   L-Proline [extracellular space] + H+ [extracellular space] <-> L-Proline [cytosol] + H+ [cytosol]

23. cobalt (Co+2) transport out via proton antiport (periplasm) (rxn08240_c0)
   H+ [cytosol] + Co2+ [extracellular space] -> H+ [extracellular space] + Co2+ [cytosol]

24. Fructose transport via PEP:Pyr PTS (f6p generating) (periplasm) (rxn08535_c0)
   Pyruvate [cytosol] + D-fructose-6-phosphate [cytosol] -> Phosphoenolpyruvate [cytosol] + D-Fructose [extracellular space]

Genes: PS417_15725, PS417_24105, PS417_10285, PS417_06190, PS417_08640, PS417_13540, PS417_26485, PS417_03210, PS417_00520, PS417_19370, PS417_07230, PS417_06725, PS417_08045